Pathway: Terpenoid backbone biosynthesis - Klebsiella pneumoniae subsp. pneumoniae KPNIH27
KEGG pathway kpz00900
Organism: Klebsiella pneumoniae subsp. pneumoniae KPNIH27 (Prokaryotes > Bacteria > Enterobacteria > Klebsiella)
Projected from a reference pathway through KEGG orthologs, so not all of it need apply to this organism.
Only part of this genome's gene assignments is listed here.
Class: Metabolism > Metabolism of terpenoids and polyketides

C10-C20 isoprenoid biosynthesis, bacteria (module M00364, partly present)
1. Dimethylallyl diphosphate + Isopentenyl diphosphate => Geranyl diphosphate. Dimethylallyl diphosphate + Isopentenyl diphosphate <=> Diphosphate + Geranyl diphosphate (R01658, EC 2.5.1.1). Catalysed by farnesyl diphosphate synthase: KPNIH27_05440.
2. Geranyl diphosphate + Isopentenyl diphosphate => trans,trans-Farnesyl diphosphate. Geranyl diphosphate + Isopentenyl diphosphate <=> Diphosphate + trans,trans-Farnesyl diphosphate (R02003, EC 2.5.1.10). Catalysed by farnesyl diphosphate synthase: KPNIH27_05440.
3. trans,trans-Farnesyl diphosphate + Isopentenyl diphosphate => Geranylgeranyl diphosphate. Reaction R02061.

Further reactions
  Acetyl-CoA <=> Acetoacetyl-CoA. 2 Acetyl-CoA <=> CoA + Acetoacetyl-CoA (R00238, EC 2.3.1.9). Catalysed by acetyl-CoA C-acetyltransferase: KPNIH27_12770, KPNIH27_14525, KPNIH27_21000.
  2-Phospho-4-(cytidine 5'-diphospho)-2-C-methyl-D-erythritol => 2-C-Methyl-D-erythritol 2,4-cyclodiphosphate. 2-Phospho-4-(cytidine 5'-diphospho)-2-C-methyl-D-erythritol <=> 2-C-Methyl-D-erythritol 2,4-cyclodiphosphate + CMP (R05637, EC 4.6.1.12). Catalysed by 2-C-methyl-D-erythritol 2,4-cyclodiphosphate synthase: ispF (KPNIH27_20205).
  1-Hydroxy-2-methyl-2-butenyl 4-diphosphate => Isopentenyl diphosphate. 1-Hydroxy-2-methyl-2-butenyl 4-diphosphate + 2 Reduced ferredoxin + 2 H+ <=> Isopentenyl diphosphate + 2 Oxidized ferredoxin + H2O (R05884, EC 1.17.7.4). Catalysed by 4-hydroxy-3-methylbut-2-en-1-yl diphosphate reductase: ispH (KPNIH27_03625).
  1-Hydroxy-2-methyl-2-butenyl 4-diphosphate => Dimethylallyl diphosphate. Dimethylallyl diphosphate + 2 Oxidized ferredoxin + H2O <=> 1-Hydroxy-2-methyl-2-butenyl 4-diphosphate + 2 Reduced ferredoxin + 2 H+ (R08210, EC 1.17.7.4). Catalysed by 4-hydroxy-3-methylbut-2-en-1-yl diphosphate reductase: ispH.

Modules complete in this genome
  C5 isoprenoid biosynthesis, non-mevalonate pathway (M00096)
